Arnold2014_fum2_Cntl_Loopless_Rmax (HAHerrmann/FluxSamplingCol0Fum2): arginine synthesis
Organism: Arabidopsis thaliana
7 reactions and 8 genes.

- Acetylglutamate + ATP => ADP + Acetylglutamate 5-phosphate in the chloroplast. A-Glu kinase (EC 2.7.2.8), encoded by 6*(NAGK).
- NADPH + H+, proton + Acetylglutamate 5-phosphate => Orthophosphate + Acetylglutamate 5-semialdehyde + NADP+ in the chloroplast. A-GluP reductase (EC 1.2.1.38), encoded by AT2G19940.
- Acetylglutamate 5-semialdehyde + Glutamate => alpha-Ketoglutarate, 2-Oxoglutarate + Acetylornithine in the chloroplast. A-Orn transaminase (EC 2.6.1.11), encoded by WIN1.
- Glutamate + Acetylornithine => Acetylglutamate + Ornithine in the chloroplast. A-Orn:A-Glu acetyltransferase (EC 2.3.1.35), encoded by AT2G37500.
- Carbamoyl phosphate + Ornithine + H+, proton <=> Citrulline + Orthophosphate in the chloroplast. Orn carbamoyltransferase (EC 2.1.3.3), encoded by OTC.
- ATP + Citrulline + Aspartate => Argininosuccinate + Diphosphate, Pyrophosphate + Adenosine 5-phosphate + 3 H+, proton in the chloroplast. Arg-SCA synthase (EC 6.3.4.5), encoded by AT4G24830.
- Argininosuccinate => Arginine + Fumarate in the chloroplast. Arg-SCA lyase (EC 4.3.2.1), encoded by AT5G10920.

Genes: 6*, NAGK, AT2G19940, WIN1, AT2G37500, OTC, AT4G24830, AT5G10920